One subsystem of model (SysBioInra/RBApy), a genome-scale metabolic model of Arabidopsis thaliana: 7 reactions and 12 genes.

1. 4-Hydroxycinnamyl aldehyde:NADP+ oxidoreductase (CoA-cinnamoylating), EC 1.2.1.44
   p-Coumaroyl-CoA + NADPH -> 4-Hydroxycinnamyl aldehyde + CoA_c + NADP+  (cytosol)
   Genes: CCR1 [AT1G15950] or CCR2 [AT1G80820]

2. 4-Coumarate:oxygen oxidoreductase, EC 1.14.18.1
   4-Coumarate + Oxygen_c -> 3,4-Dihydroxy-trans-cinnamate + H2O_c  (cytosol)

3. S-Adenosyl-L-methionine:3,4-dihydroxy-trans-cinnamate 3-O-methyltransferase, EC 2.1.1.68
   S-Adenosyl-L-methionine + 3,4-Dihydroxy-trans-cinnamate -> S-Adenosyl-L-homocysteine + Ferulate  (cytosol)
   Genes: NF

4. ferulate-5-hydroxylase, EC 1.14.-.-, 1.14.13.-
   Ferulate + NADPH + H+_c + Oxygen_c -> 5-Hydroxyferulate + NADP+ + H2O_c  (cytosol)
   Genes: CYP98A8 [AT1G74540] or CYP98A9 [AT1G74550] or CYP98A3 [AT2G40890] or AT3G24200 or DWF4 [AT3G50660] or BETA-OHASE 1 [AT4G25700] or FAH1 [AT4G36220] or CYP84A4 [AT5G04330] or BETA-OHASE 2 [AT5G52570]

5. S-Adenosyl-L-methionine:3,4-dihydroxy-trans-cinnamate 3-O-methyltransferase, EC 2.1.1.68
   S-Adenosyl-L-methionine + 5-Hydroxyferulate -> S-Adenosyl-L-homocysteine + Sinapate  (cytosol)

6. Coniferyl aldehyde:NADP+ oxidoreductase (CoA-cinnamoylating), EC 1.2.1.44
   Feruloyl-CoA + NADPH + H+_c -> Coniferyl aldehyde + CoA_c + NADP+  (cytosol)
   Genes: CCR1 [AT1G15950] or CCR2 [AT1G80820]

7. 2-Aminomuconate aminohydrolase, EC 1.2.1.44
   Sinapoyl-CoA + NADPH -> Sinapoyl aldehyde + CoA_c + NADP+  (cytosol)
   Genes: CCR1 [AT1G15950] or CCR2 [AT1G80820]

Genes: CCR1, CCR2, NF, CYP98A8, CYP98A9, CYP98A3, AT3G24200, DWF4, BETA-OHASE 1, FAH1, CYP84A4, BETA-OHASE 2

Subsystem: Coumarine and phenylpropanoid biosynthesis (Lignin subunit